# Glutathione metabolism - Amycolatopsis sp. DSM 110486
KEGG pathway amyd00480
Organism: Amycolatopsis sp. DSM 110486 (Prokaryotes > Bacteria > Actinomycetota > Amycolatopsis)
The steps and any description are KEGG's general ones. This genome's genes are matched to them by orthology.
Only part of this genome's gene assignments is listed here.
Class: Metabolism > Metabolism of other amino acids

[Reactions]
5-Oxoproline => L-Glutamate. ATP + 5-Oxoproline + 2 H2O <=> ADP + Orthophosphate + L-Glutamate (R00251, EC 3.5.2.9). Catalysed by 5-oxoprolinase (ATP-hydrolysing) subunit A: K1T34_13035, K1T34_41230.
Glutathione => Glutathione disulfide. Hydrogen peroxide + 2 Glutathione <=> Glutathione disulfide + 2 H2O (R00274, EC 1.11.1.9). Catalysed by glutathione peroxidase: K1T34_26940.
Cys-Gly => Glycine + L-Cysteine. Cys-Gly + H2O <=> L-Cysteine + Glycine (R00899, EC 3.4.11.2). Catalysed by aminopeptidase N: pepN (K1T34_04295), pepN (K1T34_19640).
R-S-Cysteinylglycine => S-Substituted L-cysteine + Glycine. R-S-Cysteinylglycine + H2O <=> S-Substituted L-cysteine + Glycine (R04951, EC 3.4.11.2). Catalysed by aminopeptidase N: pepN.
NADP+ => NADPH. 6-Phospho-D-gluconate + NADP+ <=> D-Ribulose 5-phosphate + CO2 + NADPH + H+ (R01528, EC 1.1.1.44). Catalysed by 6-phosphogluconate dehydrogenase: gnd (K1T34_18015), gndA (K1T34_20670).
NADP+ => NADPH. beta-D-Glucose 6-phosphate + NADP+ <=> D-Glucono-1,5-lactone 6-phosphate + NADPH + H+ (R02736, EC 1.1.1.363, 1.1.1.49). Catalysed by glucose-6-phosphate 1-dehydrogenase: zwf (K1T34_11425), zwf (K1T34_33235), zwf (K1T34_46920).
L-Ornithine => Putrescine. L-Ornithine <=> Putrescine + CO2 (R00670, EC 4.1.1.17). Catalysed by ornithine decarboxylase: speD (K1T34_38565).
